Cholesterol metabolism in Helicobacter pylori Hp H 10
Subsystem of AGORA2 Helicobacter pylori Hp H 10, a genome-scale metabolic model of Helicobacter pylori Hp H 10, version 2.01. It holds 4 reactions and 3 genes.
Reactions are grouped by the subsystem they have in other AGORA2 strains.

1. Dimethylallyltranstransferase (DMATT), EC 2.5.1.1
   Dimethylallyl diphosphate + Isopentenyl diphosphate -> Geranyl diphosphate + Diphosphate  (cytoplasm)
   Genes: unknown genes and AYS21_RS05400

2. Geranyltranstransferase (GRTT), EC 2.5.1.10
   Geranyl diphosphate + Isopentenyl diphosphate -> Farnesyl diphosphate + Diphosphate  (cytoplasm)
   Genes: (unknown gene and AYS21_RS05400 and unknown genes or AYS21_RS05400

3. Farnesyltranstransferase (Trans, Trans, Cis-Geranylgeranyl Diphosphate-Generating) (FT), EC 2.5.1.-
   Farnesyl diphosphate + Isopentenyl diphosphate -> Diphosphate + trans,trans,cis-Geranylgeranyl diphosphate  (cytoplasm)
   Genes: AYS21_RS06385

4. Squalene epoxidase (nad[c]) (SQLE)
   H+ + NADH + O2 + squalene -> (S)-2,3-epoxysqualene + H2O + NAD+  (cytoplasm)
   Genes: WP_000494605.1

Genes: AYS21_RS05400, AYS21_RS06385, WP_000494605.1